A KEGG organism pathway
Organism: Xanthomonas citri pv. citri UI7 (Prokaryotes > Bacteria > other Gammaproteobacteria > Xanthomonas)
Projected from a reference pathway through KEGG orthologs, so not all of it need apply to this organism.

## Reaction sequence 1 (genes listed for only part of it)
(1) L-Methionine => S-Adenosyl-L-methionine. Orthophosphate + Diphosphate + S-Adenosyl-L-methionine <=> ATP + L-Methionine + H2O (R00177, EC 2.5.1.6). Catalysed by S-adenosylmethionine synthetase: J159_00936.
(2) S-Adenosyl-L-methionine => S-Adenosylmethioninamine. S-Adenosyl-L-methionine + H+ <=> S-Adenosylmethioninamine + CO2 (R00178, EC 4.1.1.50). Catalysed by S-adenosylmethionine decarboxylase: J159_00604.
(3) S-Adenosylmethioninamine => 5'-Methylthioadenosine. S-Adenosylmethioninamine + Putrescine <=> 5'-Methylthioadenosine + Spermidine (R01920, EC 2.5.1.16). Catalysed by spermidine synthase: J159_04075.
(4) 5'-Methylthioadenosine => 5-Methylthio-D-ribose. Reaction R01401. No gene is listed for this step.
(5) 5-Methylthio-D-ribose => S-Methyl-5-thio-D-ribose 1-phosphate. Reaction R04143. No gene is listed for this step.
* Alternative to steps 4-5: 5'-Methylthioadenosine => S-Methyl-5-thio-D-ribose 1-phosphate. 5'-Methylthioadenosine + Orthophosphate <=> Adenine + S-Methyl-5-thio-D-ribose 1-phosphate (R01402, EC 2.4.2.28). Catalysed by purine-nucleoside/S-methyl-5'-thioadenosine phosphorylase / adenosine deaminase: J159_03376.
(6) S-Methyl-5-thio-D-ribose 1-phosphate <=> S-Methyl-5-thio-D-ribulose 1-phosphate (R04420, EC 5.3.1.23). Catalysed by methylthioribose-1-phosphate isomerase: J159_01780.
(7) S-Methyl-5-thio-D-ribulose 1-phosphate => 2,3-Diketo-5-methylthiopentyl-1-phosphate. S-Methyl-5-thio-D-ribulose 1-phosphate <=> 2,3-Diketo-5-methylthiopentyl-1-phosphate + H2O (R07392, EC 4.2.1.109). Catalysed by methylthioribulose-1-phosphate dehydratase: J159_01984.
(8) 2,3-Diketo-5-methylthiopentyl-1-phosphate => 2-Hydroxy-3-keto-5-methylthiopentenyl-1-phosphate. Reaction R07393. No gene is listed for this step.
(9) 2-Hydroxy-3-keto-5-methylthiopentenyl-1-phosphate => 1,2-Dihydroxy-5-(methylthio)pent-1-en-3-one. Reaction R07394. No gene is listed for this step.
* Alternative to steps 8-9: 2,3-Diketo-5-methylthiopentyl-1-phosphate => 1,2-Dihydroxy-5-(methylthio)pent-1-en-3-one. 2,3-Diketo-5-methylthiopentyl-1-phosphate + H2O <=> 1,2-Dihydroxy-5-(methylthio)pent-1-en-3-one + Orthophosphate (R07395, EC 3.1.3.77). Catalysed by enolase-phosphatase E1: J159_01982.
(10) 1,2-Dihydroxy-5-(methylthio)pent-1-en-3-one => 4-Methylthio-2-oxobutanoic acid. 1,2-Dihydroxy-5-(methylthio)pent-1-en-3-one + Oxygen <=> 4-Methylthio-2-oxobutanoic acid + Formate (R07364, EC 1.13.11.54). Catalysed by 1,2-dihydroxy-3-keto-5-methylthiopentene dioxygenase: J159_01983.
(11) 4-Methylthio-2-oxobutanoic acid => L-Methionine. 4-Methylthio-2-oxobutanoic acid + L-Glutamate <=> L-Methionine + 2-Oxoglutarate (R07396, EC 2.6.1.57). Catalysed by aromatic-amino-acid transaminase: J159_00237.

## Reaction sequence 2
(1) L-Methionine => S-Adenosyl-L-methionine. Reaction R00177 (J159_00936), as in step 1 of reaction sequence 1.
(2) S-Adenosyl-L-methionine => S-Adenosyl-L-homocysteine. S-Adenosyl-L-methionine + DNA cytosine <=> S-Adenosyl-L-homocysteine + 5-Methylcytosine in DNA (R04858, EC 2.1.1.37). Catalysed by DNA (cytosine-5)-methyltransferase 1: J159_02364.
(3) S-Adenosyl-L-homocysteine => L-Homocysteine. S-Adenosyl-L-homocysteine + H2O <=> Adenosine + L-Homocysteine (R00192, EC 3.13.2.1). Catalysed by adenosylhomocysteinase: J159_00927.
(4) L-Serine + L-Homocysteine => L-Cystathionine. L-Serine + L-Homocysteine <=> L-Cystathionine + H2O (R01290, EC 4.2.1.22). Catalysed by cystathionine beta-synthase: J159_03761.

## Reaction sequence 3 (genes listed for only part of it)
(1) L-Aspartate => 4-Phospho-L-aspartate. ATP + L-Aspartate <=> ADP + 4-Phospho-L-aspartate (R00480, EC 2.7.2.4). Catalysed by bifunctional aspartokinase / homoserine dehydrogenase 1: J159_01964; bifunctional diaminopimelate decarboxylase / aspartate kinase: J159_03071.
(2) 4-Phospho-L-aspartate => L-Aspartate 4-semialdehyde. L-Aspartate 4-semialdehyde + Orthophosphate + NADP+ <=> 4-Phospho-L-aspartate + NADPH + H+ (R02291, EC 1.2.1.11). Catalysed by aspartate-semialdehyde dehydrogenase: J159_02888.
(3) L-Aspartate 4-semialdehyde <=> L-Homoserine. L-Homoserine + NAD+ <=> L-Aspartate 4-semialdehyde + NADH + H+ (R01773, EC 1.1.1.3). Catalysed by homoserine dehydrogenase: J159_03199; bifunctional aspartokinase / homoserine dehydrogenase 1: J159_01964. Alternatively: L-Homoserine + NADP+ <=> L-Aspartate 4-semialdehyde + NADPH + H+ (R01775, EC 1.1.1.3). Catalysed by homoserine dehydrogenase: J159_03199; bifunctional aspartokinase / homoserine dehydrogenase 1: J159_01964.
(4) L-Homoserine <=> O-Succinyl-L-homoserine. Succinyl-CoA + L-Homoserine <=> CoA + O-Succinyl-L-homoserine (R01777, EC 2.3.1.46). Catalysed by homoserine O-acetyltransferase/O-succinyltransferase: J159_02493, J159_03201.
(5) O-Succinyl-L-homoserine => L-Cystathionine. O-Succinyl-L-homoserine + L-Cysteine <=> L-Cystathionine + Succinate (R03260, EC 2.5.1.48). Catalysed by cystathionine gamma-synthase: J159_03200.
(6) From the product of step 3: L-Homoserine => O-Phospho-L-homoserine. ATP + L-Homoserine <=> ADP + O-Phospho-L-homoserine (R01771, EC 2.7.1.39). Catalysed by homoserine kinase: J159_01965.
(7) O-Phospho-L-homoserine => L-Cystathionine. Reaction R13363. No gene is listed for this step.
(8) L-Cystathionine => L-Homocysteine. Reaction R01286. No gene is listed for this step.
(9) L-Homocysteine => L-Methionine. 5-Methyltetrahydrofolate + L-Homocysteine <=> Tetrahydrofolate + L-Methionine (R00946, EC 2.1.1.13). Catalysed by 5-methyltetrahydrofolate--homocysteine methyltransferase: J159_01708, J159_01709. Alternatively: 5-Methyltetrahydropteroyltri-L-glutamate + L-Homocysteine <=> Tetrahydropteroyltri-L-glutamate + L-Methionine (R04405, EC 2.1.1.14). Catalysed by 5-methyltetrahydropteroyltriglutamate--homocysteine methyltransferase: J159_00452.

## Further reactions
* L-Cystathionine <=> L-Cysteine. L-Cystathionine + H2O <=> L-Cysteine + Ammonia + 2-Oxobutanoate (R01001, EC 4.4.1.1). Catalysed by cystathionine gamma-lyase: J159_03760.
* O-Acetyl-L-serine + Hydrogen sulfide => L-Cysteine. O-Acetyl-L-serine + Hydrogen sulfide <=> L-Cysteine + Acetate (R00897, EC 2.5.1.47). Catalysed by cysteine synthase: J159_03500, J159_03785.
* 5'-Methylthioadenosine => 5'-S-Methyl-5'-thioinosine. 5'-Methylthioadenosine + H2O <=> 5'-S-Methyl-5'-thioinosine + Ammonia (R09660, EC 3.5.4.31). Catalysed by 5-methylthioadenosine/S-adenosylhomocysteine deaminase: J159_02538.
* 5'-S-Methyl-5'-thioinosine => S-Methyl-5-thio-D-ribose 1-phosphate. 5'-S-Methyl-5'-thioinosine + Orthophosphate <=> Hypoxanthine + S-Methyl-5-thio-D-ribose 1-phosphate (R09668, EC 2.4.2.44). Catalysed by 5'-methylthioinosine phosphorylase: J159_01476.
* 1,2-Dihydroxy-5-(methylthio)pent-1-en-3-one => 3-(Methylthio)propanoate. 1,2-Dihydroxy-5-(methylthio)pent-1-en-3-one + Oxygen <=> 3-(Methylthio)propanoate + Formate + CO (R07363, EC 1.13.11.53). Catalysed by 1,2-dihydroxy-3-keto-5-methylthiopentene dioxygenase: J159_01983.
* L-Homocysteine => L-Methionine. S-Methyl-L-methionine + L-Homocysteine <=> 2 L-Methionine (R11063, EC 2.1.1.10). Catalysed by homocysteine S-methyltransferase: J159_01534.
* S-Inosyl-L-homocysteine => S-Adenosyl-L-homocysteine. S-Adenosyl-L-homocysteine + H2O <=> S-Inosyl-L-homocysteine + Ammonia (R00193, EC 3.5.4.28). Catalysed by 5-methylthioadenosine/S-adenosylhomocysteine deaminase: J159_02538.
* L-Homoserine => O-Acetyl-L-homoserine. Acetyl-CoA + L-Homoserine <=> CoA + O-Acetyl-L-homoserine (R01776, EC 2.3.1.31). Catalysed by homoserine O-acetyltransferase/O-succinyltransferase: J159_02493, J159_03201.
* O-Acetyl-L-homoserine => L-Homocysteine. O-Acetyl-L-homoserine + Thiosulfate + Thioredoxin + H+ <=> L-Homocysteine + Sulfite + Thioredoxin disulfide + Acetate (R02026). Catalysed by cystathionine gamma-synthase: J159_03200.
* O-Acetyl-L-homoserine => L-Cystathionine. O-Acetyl-L-homoserine + L-Cysteine <=> L-Cystathionine + Acetate (R03217, EC 2.5.1.48). Catalysed by cystathionine gamma-synthase: J159_03200.
* O-Succinyl-L-homoserine => 2-Oxobutanoate. O-Succinyl-L-homoserine + H2O <=> 2-Oxobutanoate + Succinate + Ammonia (R00999, EC 2.5.1.48). Catalysed by cystathionine gamma-synthase: J159_03200.
* 2-Oxobutanoate <=> (S)-2-Aminobutanoate. (S)-2-Aminobutanoate + 2-Oxoglutarate <=> 2-Oxobutanoate + L-Glutamate (R10991, EC 2.6.1.42). Catalysed by branched-chain amino acid aminotransferase: J159_01050.
* (S)-2-Aminobutanoate => gamma-L-Glutamyl-L-2-aminobutyrate. ATP + L-Glutamate + (S)-2-Aminobutanoate <=> ADP + Orthophosphate + gamma-L-Glutamyl-L-2-aminobutyrate (R10993, EC 6.3.2.2). Catalysed by glutamate---cysteine ligase: J159_00848.
* gamma-L-Glutamyl-L-2-aminobutyrate => Ophthalmate. ATP + gamma-L-Glutamyl-L-2-aminobutyrate + Glycine <=> ADP + Orthophosphate + Ophthalmate (R10994, EC 6.3.2.3). Catalysed by glutathione synthase: J159_03261.
* O-Succinyl-L-homoserine => L-Homocysteine. O-Succinyl-L-homoserine + Hydrogen sulfide <=> L-Homocysteine + Succinate (R01288, EC 2.5.1.48). Catalysed by cystathionine gamma-synthase: J159_03200.
* L-Cysteine <=> Pyruvate. L-Cysteine + H2O <=> Hydrogen sulfide + Pyruvate + Ammonia (R00782, EC 4.4.1.1). Catalysed by cystathionine gamma-lyase: J159_03760.
* Mercaptopyruvate => Pyruvate. Mercaptopyruvate + Thioredoxin <=> Hydrogen sulfide + Pyruvate + Thioredoxin disulfide (R03105, EC 2.8.1.2). Catalysed by thiosulfate/3-mercaptopyruvate sulfurtransferase: J159_01735.
* L-Cysteine <=> D-Cysteine (R00903, EC 5.1.1.10). Catalysed by amino-acid racemase: J159_01946.
* L-Cystine => Thiocysteine. L-Cystine + H2O <=> Pyruvate + Ammonia + Thiocysteine (R02408, EC 4.4.1.1). Catalysed by cystathionine gamma-lyase: J159_03760.
* L-Serine => Dehydroalanine. L-Serine <=> Dehydroalanine + H2O (R00590, EC 4.3.1.17). Catalysed by L-serine dehydratase: J159_03197.
* O-Phospho-L-serine <=> 3-Phosphonooxypyruvate. O-Phospho-L-serine + 2-Oxoglutarate <=> 3-Phosphonooxypyruvate + L-Glutamate (R04173, EC 2.6.1.52). Catalysed by phosphoserine aminotransferase: J159_01797.
* 3-Phosphonooxypyruvate <=> 3-Phospho-D-glycerate. 3-Phospho-D-glycerate + NAD+ <=> 3-Phosphonooxypyruvate + NADH + H+ (R01513, EC 1.1.1.95). Catalysed by D-3-phosphoglycerate dehydrogenase / 2-oxoglutarate reductase: J159_01988, J159_00133.
* O-Phospho-L-serine => L-Cysteine. O-Phospho-L-serine + Hydrogen sulfide <=> L-Cysteine + Orthophosphate (R07274, EC 2.5.1.47). Catalysed by cysteine synthase: J159_03500, J159_03785.
* L-Methionine S-oxide => L-Methionine. L-Methionine + Thioredoxin disulfide + H2O <=> L-Methionine S-oxide + Thioredoxin (R02025, EC 1.8.4.14). Catalysed by L-methionine (R)-S-oxide reductase: J159_03775.
* (2R)-3-Sulfolactate <=> 3-Sulfopyruvate. (2R)-3-Sulfolactate + NAD+ <=> 3-Sulfopyruvate + NADH + H+ (R07136, EC 1.1.1.37). Catalysed by malate dehydrogenase: J159_01130.

## Compounds on the reference map, across all species
S-Adenosyl-L-methionine; S-Adenosyl-L-homocysteine; Pyruvate; L-Alanine; L-Aspartate; Glutathione; Sulfate; L-Serine; L-Methionine; Sulfite; L-Cysteine; 2-Oxobutanoate; L-Homocysteine; 5'-Methylthioadenosine; 3-Phospho-D-glycerate; L-Homoserine; Hydrogen sulfide; Methanethiol; L-Aspartate 4-semialdehyde; L-Cystine; L-Cysteate; 3-Sulfino-L-alanine; D-Cysteine; Mercaptopyruvate; O-Acetyl-L-serine; O-Phospho-L-serine; O-Acetyl-L-homoserine; O-Succinyl-L-homoserine; S-Adenosylmethioninamine; 4-Methylthio-2-oxobutanoic acid; 1-Aminocyclopropane-1-carboxylate; L-Homocystine; Thiocysteine; Dehydroalanine; L-Cystathionine; (S)-2-Aminobutanoate; L-Methionine S-oxide; 4-Phospho-L-aspartate; 5-Methylthio-D-ribose; N-Formylmethionine; 3-Phosphonooxypyruvate; S-Inosyl-L-homocysteine; S-Ribosyl-L-homocysteine; S-Methyl-5-thio-D-ribose 1-phosphate; S-Methyl-5-thio-D-ribulose 1-phosphate; Nicotianamine; Aminoacyl-L-methionine; S-Glutathionyl-L-cysteine; 3-Sulfinylpyruvate; 3-Sulfopyruvate; 3-Mercaptolactate; S-Sulfo-L-cysteine; Ethylene; 3-(Methylthio)propanoate; Sulfur dioxide; 1-Deoxy-D-xylulose 5-phosphate; HSO3-; (S)-3-Sulfolactate; (2R)-3-Sulfolactate; 1,2-Dihydroxy-5-(methylthio)pent-1-en-3-one; 2,3-Diketo-5-methylthiopentyl-1-phosphate; 2-Hydroxy-3-keto-5-methylthiopentenyl-1-phosphate; N-Acyl-L-homoserine lactone; 5'-S-Methyl-5'-thioinosine; gamma-L-Glutamyl-L-2-aminobutyrate; Ophthalmate; S-Methyl-1-thio-D-xylulose 5-phosphate

This pathway is Cysteine and methionine metabolism - Xanthomonas citri pv. citri UI7.
KEGG pathway xcu00270
Class: Metabolism > Amino acid metabolism

Cysteine and methionine are sulfur-containing amino acids. Cysteine is synthesized from serine through different pathways in different organism groups. In bacteria and plants, cysteine is converted from serine (via acetylserine) by transfer of hydrogen sulfide. In animals, methionine-derived homocysteine is used as sulfur source and its condensation product with serine (cystathionine) is converted to cysteine. Cysteine is metabolized to pyruvate in multiple routes. Methionine is an essential amino acid, which animals cannot synthesize. In bacteria and plants, methionine is synthesized from aspartate. S-Adenosylmethionine (SAM), synthesized from methionine and ATP, is a methyl group donor in many important transfer reactions including DNA methylation for regulation of gene expression. SAM may also be used to regenerate methionine in the methionine salvage pathway.

## Modules complete in this genome
* Methionine degradation (M00035)
* Methionine salvage pathway (M00034)
* Cysteine biosynthesis, homocysteine + serine => cysteine (M00338)

## Related pathways
* Glycolysis / Gluconeogenesis; Alanine, aspartate and glutamate metabolism; Glycine, serine and threonine metabolism; Valine, leucine and isoleucine biosynthesis; Taurine and hypotaurine metabolism; Glutathione metabolism; Pyruvate metabolism; Propanoate metabolism; Pantothenate and CoA biosynthesis; Terpenoid backbone biosynthesis; Sulfur metabolism
